Cardiolipin Biosynthesis CL(18:1(9Z)/16:0/20:2(11Z,14Z)/20:5(5Z,8Z,11Z,14Z,17Z)) (SMP0214144)

Organism: Homo sapiens
Category: Metabolite Pathway / Metabolic

Description:
Cardiolipin (CL) is an important component of the inner mitochondrial membrane where it constitutes about 20% of the total lipid composition. It is essential for the optimal function of numerous enzymes that are involved in mitochondrial energy metabolism (Wikipedia). Cardiolipin biosynthesis occurs mainly in the mitochondria, but there also exists an alternative synthesis route for CDP-diacylglycerol that takes place in the endoplasmic reticulum. This second route may supplement this pathway. All membrane-localized enzymes are coloured dark green in the image. First, dihydroxyacetone phosphate (or glycerone phosphate) from glycolysis is used by the cytosolic enzyme glycerol-3-phosphate dehydrogenase [NAD(+)] to synthesize sn-glycerol 3-phosphate. Second, the mitochondrial outer membrane enzyme glycerol-3-phosphate acyltransferase esterifies an acyl-group to the sn-1 position of sn-glycerol 3-phosphate to form 1-acyl-sn-glycerol 3-phosphate (lysophosphatidic acid or LPA). Third, the enzyme 1-acyl-sn-glycerol-3-phosphate acyltransferase converts LPA into phosphatidic acid (PA or 1,2-diacyl-sn-glycerol 3-phosphate) by esterifying an acyl-group to the sn-2 position of the glycerol backbone. PA is then transferred to the inner mitochondrial membrane to continue cardiolipin synthesis. Fourth, magnesium-dependent phosphatidate cytidylyltransferase catalyzes the conversion of PA into CDP-diacylglycerol. Fifth, CDP-diacylglycerol--glycerol-3-phosphate 3-phosphatidyltransferase synthesizes phosphatidylglycerophosphate (PGP). Sixth, phosphatidylglycerophosphatase and protein-tyrosine phosphatase dephosphorylates PGP to form phosphatidylglycerol (PG). Last, cardiolipin synthase catalyzes the synthesis of cardiolipin by transferring a phosphatidyl group from a second CDP-diacylglycerol to PG. It requires a divalent metal cation cofactor.

Reactions among these elements:
1. Cytidine triphosphate + PA(18:1(9Z)/16:0) => Pyrophosphate + CDP-DG(18:1(9Z)/16:0); catalysed by Phosphatidate cytidylyltransferase 2 (CDS2)
2. Dihydroxyacetone phosphate + NADH => Glycerol 3-phosphate + NAD; catalysed by Glycerol-3-phosphate dehydrogenase [NAD(+)], cytoplasmic (GPD1)
3. CDP-DG(18:1(9Z)/16:0) + Glycerol 3-phosphate => PGP(18:1(9Z)/16:0) + Cytidine monophosphate; catalysed by CDP-diacylglycerol--glycerol-3-phosphate 3-phosphatidyltransferase, mitochondrial (PGS1)
4. Oleoyl-CoA + Glycerol 3-phosphate => Coenzyme A + LysoPA(18:1(9Z)/0:0); catalysed by Glycerol-3-phosphate acyltransferase (GPAM), glycerol-3-phosphate acyltransferase

Proteins:
Glycerol-3-phosphate dehydrogenase [NAD(+)], cytoplasmic (GPD1, P21695); 1-Acyl-sn-glycerol-3-phosphate acyltransferase epsilon (AGPAT5, Q9NUQ2); Phosphatidate cytidylyltransferase 2 (CDS2, O95674); CDP-diacylglycerol--glycerol-3-phosphate 3-phosphatidyltransferase, mitochondrial (PGS1, Q32NB8); Phosphatidylglycerophosphatase and protein-tyrosine phosphatase 1 (PTPMT1, Q8WUK0); Cardiolipin synthase (CRLS1, Q9UJA2); Glycerol-3-phosphate acyltransferase

Genes in the diagram:
GPAM

Metabolites:
CDP-DG(18:1(9Z)/16:0); Coenzyme A; Cytidine monophosphate; Cytidine triphosphate; Dihydroxyacetone phosphate; Glycerol 3-phosphate; Hydrogen Ion; LysoPA(18:1(9Z)/0:0); NAD; NADH; Oleoyl-CoA; PA(18:1(9Z)/16:0); PG(16:0/16:0); PGP(18:1(9Z)/16:0); Phosphate; Pyrophosphate; Water

References:
PMID 16678169, PMID 21173190, PMID 22409430, PMID 18238778, PMID 16460752, PMID 24549054, PMID 7772607, PMID 14702039, PMID 17974005